# Inositol phosphate metabolism - Acinetobacter sp. Ac-14
KEGG pathway acic00562
Organism: Acinetobacter sp. Ac-14 (Prokaryotes > Bacteria > other Gammaproteobacteria > Acinetobacter)
Derived from the reference map by orthology, which does not show that the pathway is active here.
Only part of this genome's gene assignments is listed here.
Class: Metabolism > Carbohydrate metabolism

## Reactions
- 1-Phosphatidyl-D-myo-inositol => Inositol 1-phosphate. 1-Phosphatidyl-D-myo-inositol + H2O <=> Inositol 1-phosphate + 1,2-Diacyl-sn-glycerol (R03332, EC 3.1.4.3). Catalysed by phospholipase C: IOD65_00635.
- 3-Oxopropanoate => Acetyl-CoA. 3-Oxopropanoate + CoA + NAD+ <=> Acetyl-CoA + CO2 + NADH + H+ (R00705, EC 1.2.1.18, 1.2.1.27). Catalysed by malonate-semialdehyde dehydrogenase (acetylating) / methylmalonate-semialdehyde dehydrogenase: IOD65_00300.
- 3-Oxopropanoate => Acetyl-CoA. 3-Oxopropanoate + CoA + NADP+ <=> Acetyl-CoA + CO2 + NADPH + H+ (R00706, EC 1.2.1.18). Catalysed by malonate-semialdehyde dehydrogenase (acetylating) / methylmalonate-semialdehyde dehydrogenase: IOD65_00300.
